A KEGG organism pathway
Organism: Chlamydia psittaci CP3 (Prokaryotes > Bacteria > Chlamydiota > Chlamydia)
The steps and any description are KEGG's general ones. This genome's genes are matched to them by orthology.

Reactions
  4-Methyl-2-oxopentanoate + Thiamin diphosphate => 3-Methyl-1-hydroxybutyl-ThPP. 4-Methyl-2-oxopentanoate + Thiamin diphosphate <=> 3-Methyl-1-hydroxybutyl-ThPP + CO2 (R07601, EC 1.2.4.4). Catalysed by 2-oxoisovalerate dehydrogenase E1 component: B711_0381.
  3-Methyl-1-hydroxybutyl-ThPP + Enzyme N6-(lipoyl)lysine <=> [Dihydrolipoyllysine-residue (2-methylpropanoyl)transferase] S-(3-methylbutanoyl)dihydrolipoyllysine + Thiamin diphosphate (R07602, EC 1.2.4.4). Catalysed by 2-oxoisovalerate dehydrogenase E1 component: B711_0381.
  Enzyme N6-(dihydrolipoyl)lysine => Enzyme N6-(lipoyl)lysine. Enzyme N6-(dihydrolipoyl)lysine + NAD+ <=> Enzyme N6-(lipoyl)lysine + NADH + H+ (R07618, EC 1.8.1.4). Catalysed by dihydrolipoyl dehydrogenase: lpdA (B711_1065).
  L-Leucine <=> 4-Methyl-2-oxopentanoate. L-Leucine + H2O + NAD+ <=> 4-Methyl-2-oxopentanoate + Ammonia + NADH + H+ (R01088, EC 1.4.1.9). Catalysed by leucine dehydrogenase: ldh (B711_0964).
  3-Methyl-2-oxobutanoic acid + Thiamin diphosphate => 2-Methyl-1-hydroxypropyl-ThPP. 3-Methyl-2-oxobutanoic acid + Thiamin diphosphate <=> 2-Methyl-1-hydroxypropyl-ThPP + CO2 (R07599, EC 1.2.4.4). Catalysed by 2-oxoisovalerate dehydrogenase E1 component: B711_0381.
  2-Methyl-1-hydroxypropyl-ThPP + Enzyme N6-(lipoyl)lysine <=> [Dihydrolipoyllysine-residue (2-methylpropanoyl)transferase] S-(2-methylpropanoyl)dihydrolipoyllysine + Thiamin diphosphate (R07600, EC 1.2.4.4). Catalysed by 2-oxoisovalerate dehydrogenase E1 component: B711_0381.
  (S)-3-Methyl-2-oxopentanoic acid + Thiamin diphosphate => 2-Methyl-1-hydroxybutyl-ThPP. (S)-3-Methyl-2-oxopentanoic acid + Thiamin diphosphate <=> 2-Methyl-1-hydroxybutyl-ThPP + CO2 (R07603, EC 1.2.4.4). Catalysed by 2-oxoisovalerate dehydrogenase E1 component: B711_0381.
  Enzyme N6-(lipoyl)lysine + 2-Methyl-1-hydroxybutyl-ThPP => [Dihydrolipoyllysine-residue (2-methylpropanoyl)transferase] S-(2-methylbutanoyl)dihydrolipoyllysine + Thiamin diphosphate. 2-Methyl-1-hydroxybutyl-ThPP + Enzyme N6-(lipoyl)lysine <=> [Dihydrolipoyllysine-residue (2-methylpropanoyl)transferase] S-(2-methylbutanoyl)dihydrolipoyllysine + Thiamin diphosphate (R07604, EC 1.2.4.4). Catalysed by 2-oxoisovalerate dehydrogenase E1 component: B711_0381.
  L-Valine <=> 3-Methyl-2-oxobutanoic acid. L-Valine + H2O + NAD+ <=> 3-Methyl-2-oxobutanoic acid + Ammonia + NADH + H+ (R01434, EC 1.4.1.9). Catalysed by leucine dehydrogenase: ldh.

Name of this pathway: Valine, leucine and isoleucine degradation - Chlamydia psittaci CP3
KEGG pathway cpsc00280
Class: Metabolism > Amino acid metabolism
